762209.0 (lanl/friendlyNets): Butanoate metabolism
Organism: Bifidobacterium callitrichos
3 reactions and 6 genes.
The model file names no subsystems; reactions are grouped by the subsystem or pathway that their identifiers have in BiGG, VMH, KEGG or MetaCyc, so a group may be only a fragment of its pathway.

1. 4-Hydroxybutanoate:NAD+ oxidoreductase (rxn01201_c0), EC 1.1.1.61, 1.2.1.16
   4-Hydroxybutanoate + NAD ⇌ NADH + H+ + 4-Oxobutanoate  (cytosol)
   Genes: EMB92_RS01730 [WP_150393573.1]

2. Acetoacetate:CoA ligase (AMP-forming) (rxn00988_c0), EC 6.2.1.16
   ATP + CoA + Acetoacetate → PPi + AMP + H+ + Acetoacetyl-CoA  (cytosol)
   Genes: EMB92_RS11005 [WP_150394963.1] or EMB92_RS00925 [WP_150393473.1] or EMB92_RS02215 [WP_150393631.1] or EMB92_RS02210 [WP_150393630.1]

3. (S)-2-Hydroxy-2-methyl-3-oxobutanoate carboxy-lyase (rxn15383_c0), EC 4.1.1.5
   (2S)-2-hydroxy-2-methyl-3-oxobutanoate + H+ → (-)-acetoin + CO2  (cytosol)
   Genes: budA [WP_043164528.1]

Genes: EMB92_RS01730, EMB92_RS11005, EMB92_RS00925, EMB92_RS02215, EMB92_RS02210, budA